Isoleucine degradation in Staphylococcus aureus subsp. aureus MRSA252
Subsystem of Staphylococcus_aureus_subsp._aureus_MRSA252_SEED_model (yw595/SEED), a genome-scale metabolic model of Staphylococcus aureus subsp. aureus MRSA252. It holds 8 reactions and 11 genes.

reaction | equation | compartment | EC | gene rule | PMID
L-Isoleucine:2-oxoglutarate aminotransferase | 2-Oxoglutarate + L-Isoleucine ⇌ L-Glutamate + 3MOP | cytosol | 2.6.1.42 | peg.531 | -
rxn07434 | TPP + H+ + 3MOP → CO2 + 2-Methyl-1-hydroxybutyl-TPP | cytosol | 1.2.4.4 | peg.1508 and peg.1509 and peg.1508 | -
rxn07435 | Lipoamide + 2-Methyl-1-hydroxybutyl-TPP ⇌ TPP + S-(2-Methylbutanoyl)-dihydrolipoamide-E | cytosol | 1.2.4.4 | peg.1508 and peg.1509 and peg.1508 | -
(S)-2-methylbutanoyl-CoA:enzyme N6-(dihydrolipoyl)lysine | Dihydrolipoamide + 2-Methylbutyryl-CoA ⇌ CoA + S-(2-Methylbutanoyl)-dihydrolipoamide-E | cytosol | 2.3.1.168 | peg.1507 | -
(2S,3S)-3-hydroxy-2-methylbutanoyl-CoA:NAD+ oxidoreductase | NAD + 2-methyl-3-hydroxy-butyryl-CoA ⇌ NADH + H+ + 2-Methylacetoacetyl-CoA | cytosol | 1.1.1.35 | (peg.2304) or (peg.212) | -
Propanoyl-CoA:acetyl-CoA C-acyltransferase | Acetyl-CoA + Propionyl-CoA ⇌ CoA + 2-Methylacetoacetyl-CoA | cytosol | 2.3.1.16 | (peg.331) or (peg.211) or (peg.552) | -
(2S,3S)-3-Hydroxy-2-methylbutanoyl-CoA hydro-liase | 2-methyl-3-hydroxy-butyryl-CoA ⇌ H2O + Tiglyl-CoA | cytosol | 4.2.1.17 | peg.212 | -
(S)-2-methylbutanoyl-CoA:oxygen 2,3-oxidoreductase | O2 + 2 2-Methylbutyryl-CoA → 2 H2O + 2 Tiglyl-CoA | cytosol | 1.3.99.2 | (peg.164) or (peg.2241) | -